Pathway: Oxidative phosphorylation - Streptococcus suis T15
KEGG pathway ssui00190
Organism: Streptococcus suis T15 (Prokaryotes > Bacteria > Bacilli > Streptococcus)
Genes are placed on KEGG's reference pathway by orthology. The organism may not use every step.
Class: Metabolism > Energy metabolism

Genes:
- ndh (T15_1818): NADH dehydrogenase, FAD-containing subunit [K03885; EC 1.6.5.9]
- atpA (T15_0781): F0F1 ATP synthase subunit alpha [K02111; EC 7.1.2.2, 7.2.2.1]
- atpD (T15_0783): ATP synthase F1, beta subunit [K02112; EC 7.1.2.2, 7.2.2.1]
- atpG (T15_0782): F0F1 ATP synthase subunit gamma [K02115]
- atpH (T15_0780): ATP synthase F1, delta subunit [K02113]
- atpC (T15_0784): F0F1 ATP synthase subunit epsilon [K02114]
- atpB (T15_0778): ATP synthase F0, [K02108]
- atpF (T15_0779): F0F1-type ATP synthase subunit [K02109]
- atpE (T15_0777): F0F1 ATP synthase subunit [K02110]

Compounds on the reference map, across all species:
H2O; ATP; NAD+; NADH; Oxygen; ADP; Orthophosphate; Diphosphate; Succinate; H+; Fumarate; Triphosphate

Modules complete in this genome:
- F-type ATPase, prokaryotes and chloroplasts (M00157)
